Pentose phosphate pathway in Klebsiella pneumoniae subsp pneumoniae Ecl8
Subsystem of AGORA2 Klebsiella pneumoniae subsp pneumoniae Ecl8, a genome-scale metabolic model of Klebsiella pneumoniae subsp pneumoniae Ecl8, version 2.01. It holds 30 reactions and 59 genes.
Reactions are grouped by the subsystem they have in other AGORA2 strains.

1. Deoxyribokinase, EC 2.7.1.15
   ATP + 2-deoxy-D-ribose => 2-deoxy-D-ribose 5-phosphate(2-) + ADP + H+  (cytoplasm)
   Genes: BN373_RS20385 or WP_004211174.1 or WP_002886941.1 or BN373_RS18555 or BN373_RS01125 or BN373_RS13235 or WP_004224863.1
   Rhea 30874; KEGG R02750; MetaNetX MNXR97781

2. 2-Deoxy-D-ribose-5-phosphate acetaldehyde-lyase, EC 4.1.2.4
   2-deoxy-D-ribose 5-phosphate(2-) <=> Acetaldehyde + Glyceraldehyde 3-phosphate  (cytoplasm)
   Genes: BN373_RS22210
   MetaNetX MNXR50871

3. Transaldolase, EC 2.2.1.2
   Glyceraldehyde 3-phosphate + Sedoheptulose 7-phosphate <=> D-Erythrose 4-phosphate + D-Fructose 6-phosphate  (cytoplasm)
   Genes: 1226680.3.1765_41.peg or 1226680.3.3509_41.peg or 1226680.3.4973_41.peg or 1226680.3.506_41.peg
   KEGG R01827; MetaNetX MNXR104715

4. Sedoheptulose 1,7-bisphosphate D-glyceraldehyde-3-phosphate-lyase, EC 4.1.2.13
   Sedoheptulose 1,7-bisphosphate <=> Dihydroxyacetone phosphate + D-Erythrose 4-phosphate  (cytoplasm)
   Genes: BN373_RS20390 or BN373_RS04915 or BN373_RS09175
   MetaNetX MNXR2186

5. Transketolase, EC 2.2.1.1
   D-Erythrose 4-phosphate + D-xylulose 5-phosphate(2-) <=> D-Fructose 6-phosphate + Glyceraldehyde 3-phosphate  (cytoplasm)
   Genes: 1226680.3.1198_44.peg or 1226680.3.1199_43.peg or 1226680.3.1417_44.peg or 1226680.3.1418_43.peg or 1226680.3.1766_42.peg or 1226680.3.3510_42.peg or 1226680.3.4094_42.peg
   KEGG R01830; MetaNetX MNXR104869

6. D-xylulose-5-phosphate:thiamin diphosphate glycolaldehydetransferase
   H+ + Thiamine diphosphate + D-xylulose 5-phosphate(2-) <=> alpha,beta-Dihydroxyethyl-ThDP + Glyceraldehyde 3-phosphate  (cytoplasm)
   Genes: WP_004144655.1

7. Transketolase, EC 2.2.1.1
   alpha-D-Ribose 5-phosphate + D-xylulose 5-phosphate(2-) <=> Glyceraldehyde 3-phosphate + Sedoheptulose 7-phosphate  (cytoplasm)
   Genes: 1226680.3.1198_44.peg or 1226680.3.1199_43.peg or 1226680.3.1417_44.peg or 1226680.3.1418_43.peg or 1226680.3.1766_42.peg or 1226680.3.3510_42.peg or 1226680.3.4094_42.peg
   MetaNetX MNXR104868

8. ATPSedoheptulose 7-phosphate 1-phosphotransferase, EC 2.7.1.11
   ATP + Sedoheptulose 7-phosphate => ADP + H+ + Sedoheptulose 1,7-bisphosphate  (cytoplasm)
   Genes: BN373_RS00815 or BN373_RS00970
   MetaNetX MNXR4174

9. 2-Deoxy-D-Ribose 1-Phosphate 1, 5-Phosphomutase Ec:5.4.2.7
   2-Deoxy-D-ribose 1-phosphate <=> 2-deoxy-D-ribose 5-phosphate(2-)  (cytoplasm)
   Genes: BN373_RS22200 or WP_004178550.1 or BN373_RS23680
   MetaNetX MNXR4396

10. D-Glucono-1,5-lactone lactonohydrolase, EC 3.1.1.17
   Gluconolactone + H2O <=> D-gluconate + H+  (cytoplasm)
   Genes: BN373_RS01935 or WP_004174805.1 or WP_045145432.1
   MetaNetX MNXR5689

11. gluconate 2-dehydrogenase (acceptor), EC 1.1.99.3
   FAD + D-gluconate => 2-Dehydro-D-gluconate + FADH2  (cytoplasm)
   Genes: BN373_RS11495 or BN373_RS11490 or BN373_RS11500
   MetaNetX MNXR82947

12. D-gluconate:NAPD oxidoreductase, EC 1.1.1.215
   D-gluconate + NADP+ <=> 2-Dehydro-D-gluconate + H+ + NADPH  (cytoplasm)
   Genes: WP_004194026.1 or WP_002908285.1
   MetaNetX MNXR6884

13. Gluconate dehydratase, EC 4.2.1.39
   D-gluconate => 2-Dehydro-3-deoxy-D-gluconate + H2O  (cytoplasm)
   Genes: WP_002917960.1
   MetaNetX MNXR7637

14. gluconokinase, EC 2.7.1.12
   ATP + D-gluconate => 6-Phospho-D-gluconate + ADP + H+  (cytoplasm)
   Genes: WP_002920775.1 or BN373_RS02845 or BN373_RS02845 or WP_002920775.1
   Rhea 19436; KEGG R01737; MetaNetX MNXR100390

15. 6-phosphogluconate dehydratase, EC 4.2.1.12
   6-Phospho-D-gluconate => 2-Dehydro-3-deoxy-D-gluconate 6-phosphate + H2O  (cytoplasm)
   Genes: 1226680.3.3009_2.peg
   MetaNetX MNXR1874

16. 2-dehydro-3-deoxy-phosphogluconate aldolase, EC 4.1.2.14
   2-Dehydro-3-deoxy-D-gluconate 6-phosphate => Glyceraldehyde 3-phosphate + Pyruvate  (cytoplasm)

17. Phosphogluconate Dehydrogenase, EC 1.1.1.351, 1.1.1.44
   6-Phospho-D-gluconate + NADP+ => CO2 + NADPH + D-ribulose 5-phosphate(2-)  (cytoplasm)
   Genes: 1226680.3.3154_18.peg
   Rhea 10119; KEGG R01528; MetaNetX MNXR100389

18. Ribulose 5-Phosphate 3-Epimerase, EC 5.1.3.1
   D-ribulose 5-phosphate(2-) <=> D-xylulose 5-phosphate(2-)  (cytoplasm)
   Genes: BN373_RS13155 or BN373_RS03050 or WP_002920259.1
   KEGG R01529; MetaNetX MNXR104083

19. Ribose-5-Phosphate Isomerase, EC 5.3.1.6
   alpha-D-Ribose 5-phosphate <=> D-ribulose 5-phosphate(2-)  (cytoplasm)
   Genes: 1226680.3.4085_39.peg
   MetaNetX MNXR104084

20. beta-D-Glucose-6-phosphateNADP+ 1-oxoreductase, EC 1.1.1.49
   beta-D-glucose 6-phosphate + NADP+ <=> 6-phospho-D-glucono-1,5-lactone + H+ + NADPH  (cytoplasm)
   Genes: 1226680.3.3010_46.peg
   MetaNetX MNXR2456

21. 6-Phosphogluconolactonase, EC 3.1.1.31
   6-phospho-D-glucono-1,5-lactone + H2O => 6-Phospho-D-gluconate + H+  (cytoplasm)
   Genes: 1226680.3.1364_32.peg
   Rhea 12559; KEGG R02035; MetaNetX MNXR102539

22. glucose 6-phosphate dehydrogenase
   D-Glucose 6-phosphate + NADP+ => 6-phospho-D-glucono-1,5-lactone + H+ + NADPH  (cytoplasm)
   Genes: 1226680.3.3010_46.peg

23. Glucose dehydrogenase (ubiquinone-8 as acceptor), periplasmatic
   D-glucose [periplasm] + H2O [periplasm] + Ubiquinone-8 [cytoplasm] => D-gluconate [periplasm] + H+ [periplasm] + Ubiquinol-8 [cytoplasm]

24. ATP:Sedoheptulose 1-Phosphotransferase, EC 2.7.1.3
   Sedoheptulose + ATP <=> Sedoheptulose 1-phosphate + ADP + H+  (cytoplasm)
   Genes: BN373_RS00185
   KEGG R03819

25. Phosphopentomutase, EC 5.4.2.-, 5.4.2.2, 5.4.2.7
   alpha-D-Ribose 1-phosphate <=> alpha-D-Ribose 5-phosphate  (cytoplasm)
   Genes: WP_004178550.1 or BN373_RS22200 or BN373_RS23680
   MetaNetX MNXR103115

26. Phosphoribosylpyrophosphate Synthetase, EC 2.7.6.1
   ATP + alpha-D-Ribose 5-phosphate <=> AMP + H+ + 5-Phospho-alpha-D-ribose 1-diphosphate  (cytoplasm)
   Genes: WP_002910407.1 or BN373_RS10680 or WP_002915217.1
   MetaNetX MNXR103215

27. Ribokinase, EC 2.7.1.15
   ATP + D-ribose => ADP + H+ + alpha-D-Ribose 5-phosphate  (cytoplasm)
   Genes: WP_002886941.1 or BN373_RS20385 or WP_004211174.1 or WP_004224863.1 or BN373_RS13235 or BN373_RS01125 or BN373_RS18555
   MetaNetX MNXR103431

28. D-Ribulokinase, EC 2.7.1.47
   ATP + D-ribulose => ADP + H+ + D-ribulose 5-phosphate(2-)  (cytoplasm)
   Genes: WP_004899483.1 or BN373_RS21800 or WP_004177423.1 or BN373_RS09185 or BN373_RS09165 or WP_004899486.1

29. L-ribulokinase (L-ribulose), EC 2.7.1.16
   ATP + L-Ribulose => ADP + H+ + L-Ribulose 5-phosphate  (cytoplasm)
   Genes: BN373_RS21800 or WP_004177423.1 or WP_004899483.1
   MetaNetX MNXR5448

30. Xylulokinase, EC 2.7.1.17
   ATP + D-xylulose => ADP + H+ + D-xylulose 5-phosphate(2-)  (cytoplasm)
   Genes: BN373_RS09210 or BN373_RS02200
   KEGG R01639; MetaNetX MNXR105255

Genes: BN373_RS11495, BN373_RS11490, BN373_RS11500, BN373_RS20385, WP_004211174.1, WP_002886941.1, BN373_RS18555, BN373_RS01125, BN373_RS13235, WP_004224863.1, BN373_RS22210, 1226680.3.3009_2.peg, BN373_RS20390, BN373_RS04915, BN373_RS09175, BN373_RS01935, WP_004174805.1, WP_045145432.1, 1226680.3.3010_46.peg, WP_002917960.1, WP_004194026.1, WP_002908285.1, 1226680.3.3154_18.peg, WP_002920775.1, BN373_RS02845, BN373_RS00185, BN373_RS00815, BN373_RS00970, 1226680.3.1364_32.peg, WP_004178550.1, BN373_RS22200, BN373_RS23680, WP_002910407.1, BN373_RS10680, WP_002915217.1, WP_004899483.1, BN373_RS21800, WP_004177423.1, BN373_RS09185, BN373_RS09165, WP_004899486.1, BN373_RS13155, BN373_RS03050, WP_002920259.1, 1226680.3.4085_39.peg, 1226680.3.1765_41.peg, 1226680.3.3509_41.peg, 1226680.3.4973_41.peg, 1226680.3.506_41.peg, WP_004144655.1, 1226680.3.1198_44.peg, 1226680.3.1199_43.peg, 1226680.3.1417_44.peg, 1226680.3.1418_43.peg, 1226680.3.1766_42.peg, 1226680.3.3510_42.peg, 1226680.3.4094_42.peg, BN373_RS09210, BN373_RS02200